AGORA2 Enterococcus faecium UAA721: Inositol phosphate metabolism
Organism: Enterococcus faecium UAA721
3 reactions and 1 gene.

1. Myo-Inositol 1-Phosphatase (MI1PP), EC 3.1.3.25
   H2O + 1D-myo-inositol 1-phosphate(2-) -> myo-inositol + phosphate  (cytosol)
   Genes: SKC_RS15330

2. Myo-Inositol 3-Phosphatase (MI3PP), EC 3.1.3.25
   H2O + 1D-myo-inositol 3-phosphate(2-) -> myo-inositol + phosphate  (cytosol)
   Genes: SKC_RS15330

3. Myo-Inositol 4-Phosphatase (MI4PP), EC 3.1.3.25
   H2O + 1D-myo-inositol 4-phosphate(2-) -> myo-inositol + phosphate  (cytosol)
   Genes: SKC_RS15330